KBase model GCF_000940805.1: Phenylalanine metabolism
Organism: Gynuella sunshinyii YC6258
5 reactions and 7 genes.
The model file names no subsystems; reactions are grouped by the subsystem or pathway that their identifiers have in BiGG, VMH, KEGG or MetaCyc, so a group may be only a fragment of its pathway.

1. acetaldehyde:NAD+ oxidoreductase (CoA-acetylating), EC 1.2.1.10
   NAD + CoA + Acetaldehyde <-> NADH + Acetyl-CoA + H+  (cytosol)
   Genes: YC6258_RS22345 and YC6258_RS22125

2. (S)-3-hydroxyacyl-CoA:NAD+ oxidoreductase, EC 1.1.1.157, 1.1.1.35
   NAD + 4 H+ + (3S)-3-Hydroxyadipyl-CoA <-> NADH + 3-Oxoadipyl-CoA  (cytosol)
   Genes: YC6258_RS14875

3. 2-oxopent-4-enoate hydratase, EC 4.2.1.80
   H2O + Oxopent-4-enoate -> 4-Hydroxy-2-oxovalerate  (cytosol)
   Genes: YC6258_RS17845

4. L-Phenylalanine:2-oxoglutarate aminotransferase, EC 2.6.1.1, 2.6.1.5, 2.6.1.57
   2-Oxoglutarate + L-Phenylalanine <-> L-Glutamate + Phenylpyruvate  (cytosol)
   Genes: YC6258_RS20055 and YC6258_RS19790

5. Phenylpyruvate:oxygen oxidoreductase (hydroxylating,decarboxylating), EC 1.13.11.27
   O2 + Phenylpyruvate -> CO2 + 2-Hydroxyphenylacetate  (cytosol)
   Genes: YC6258_RS07335